Cardiolipin Biosynthesis CL(a-13:0/a-21:0/i-17:0/i-21:0) (SMP0044824, PW045728)

Organism: Homo sapiens
Category: Disease

Description:
Cardiolipin (CL) is an important component of the inner mitochondrial membrane where it constitutes about 20% of the total lipid composition. It is essential for the optimal function of numerous enzymes that are involved in mitochondrial energy metabolism. (Wikipedia) Cardiolipin biosynthesis occurs mainly in the mitochondria, but there also exists an alternative synthesis route for CDP-diacylglycerol that takes place in the endoplasmic reticulum. This second route may supplement this pathway. All membrane-localized enzymes are coloured dark green in the image. First, dihydroxyacetone phosphate (or glycerone phosphate) from glycolysis is used by the cytosolic enzyme glycerol-3-phosphate dehydrogenase [NAD(+)] to synthesize sn-glycerol 3-phosphate. Second, the mitochondrial outer membrane enzyme glycerol-3-phosphate acyltransferase esterifies an acyl-group to the sn-1 position of sn-glycerol 3-phosphate to form 1-acyl-sn-glycerol 3-phosphate (lysophosphatidic acid or LPA). Third, the enzyme 1-acyl-sn-glycerol-3-phosphate acyltransferase converts LPA into phosphatidic acid (PA or 1,2-diacyl-sn-glycerol 3-phosphate) by esterifying an acyl-group to the sn-2 position of the glycerol backbone. PA is then transferred to the inner mitochondrial membrane to continue cardiolipin synthesis. Fourth, magnesium-dependent phosphatidate cytidylyltransferase catalyzes the conversion of PA into CDP-diacylglycerol. Fifth, CDP-diacylglycerol--glycerol-3-phosphate 3-phosphatidyltransferase synthesizes phosphatidylglycerophosphate (PGP). Sixth, phosphatidylglycerophosphatase and protein-tyrosine phosphatase dephosphorylates PGP to form phosphatidylglycerol (PG). Last, cardiolipin synthase catalyzes the synthesis of cardiolipin by transferring a phosphatidyl group from a second CDP-diacylglycerol to PG. It requires a divalent metal cation cofactor. Newly synthesized cardiolipins undergo remodeling, a process carried out by the enzyme tafazzin. A mutated tafazzin gene disrupts this post-synthetic remodeling and causes Barth syndrome (BTHS), an X-linked human disease (PMID: 16973164). BTHS patients seem to lack acyl specificity and consequently, many potential cardiolipin species can exist (PMID: 16226238).

Reactions and transport:
1. NADH + Dihydroxyacetone phosphate + Hydrogen Ion => NAD + Glycerol 3-phosphate; catalysed by Glycerol-3-phosphate dehydrogenase [NAD(+)], cytoplasmic (GPD1)
2. Anteisotridecanoyl-CoA + Glycerol 3-phosphate => Coenzyme A + LPA(a-13:0/0:0); catalysed by Glycerol-3-phosphate acyltransferase 1, mitochondrial (GPAM)
3. Anteisoheneicosanoyl-CoA + LPA(a-13:0/0:0) => Coenzyme A + PA(a-13:0/a-21:0); catalysed by 1-acyl-sn-glycerol-3-phosphate acyltransferase epsilon (AGPAT5)
4. Cytidine triphosphate + PA(a-13:0/a-21:0) => CDP-DG(a-13:0/a-21:0) + Pyrophosphate; catalysed by Phosphatidate cytidylyltransferase 2 (CDS2); EC 2.7.7.41
5. CDP-DG(a-13:0/a-21:0) + Glycerol 3-phosphate => Cytidine monophosphate + PGP(a-13:0/a-21:0); catalysed by CDP-diacylglycerol--glycerol-3-phosphate 3-phosphatidyltransferase, mitochondrial (PGS1); EC 2.7.8.5
6. PGP(a-13:0/a-21:0) + Water => PG(a-13:0/a-21:0) + Phosphate; catalysed by Phosphatidylglycerophosphatase and protein-tyrosine phosphatase 1 (PTPMT1)
7. PG(a-13:0/a-21:0) + CDP-DG(i-17:0/i-21:0) => Cytidine monophosphate + CL(a-13:0/a-21:0/i-17:0/i-21:0); catalysed by Cardiolipin synthase (CRLS1)

Linked pathways:
Glycolysis via Dihydroxyacetone phosphate

Proteins:
Phosphatidate cytidylyltransferase 2 (CDS2, O95674); Cardiolipin synthase (CRLS1, Q9UJA2); CDP-diacylglycerol--glycerol-3-phosphate 3-phosphatidyltransferase, mitochondrial (PGS1, Q32NB8); Glycerol-3-phosphate acyltransferase 1, mitochondrial (GPAM, Q9HCL2); Glycerol-3-phosphate dehydrogenase [NAD(+)], cytoplasmic (GPD1, P21695); Phosphatidylglycerophosphatase and protein-tyrosine phosphatase 1 (PTPMT1, Q8WUK0); 1-acyl-sn-glycerol-3-phosphate acyltransferase epsilon (AGPAT5, Q9NUQ2)

Metabolites:
Anteisoheneicosanoyl-CoA; Anteisotridecanoyl-CoA; CDP-DG(a-13:0/a-21:0); CDP-DG(i-17:0/i-21:0); CL(a-13:0/a-21:0/i-17:0/i-21:0); Coenzyme A; Cytidine monophosphate; Cytidine triphosphate; Dihydroxyacetone phosphate; Glycerol 3-phosphate; Hydrogen Ion; LPA(a-13:0/0:0); NAD; NADH; PA(a-13:0/a-21:0); PG(a-13:0/a-21:0); PGP(a-13:0/a-21:0); Phosphate; Pyrophosphate; Water

References:
PMID 16678169, PMID 21173190, PMID 22409430, PMID 18238778, PMID 16460752, PMID 24549054, PMID 7772607, PMID 14702039, PMID 17974005